Arginine and proline metabolism in Ligilactobacillus salivarius
Subsystem of Lactobacillus_salivarius (ChildrenGutMicrobialGEMs), a genome-scale metabolic model of Ligilactobacillus salivarius. It holds 11 reactions.

- H2O + 4-Guanidinobutanamide -> NH3 + 4-Guanidinobutanoate in the cyrosol. 4-Guanidinobutanamide amidohydrolase (EC 3.5.1.4), no gene assigned.
- H+ + ATP + L-Glutamate <-> ADP + L-Glutamyl 5-phosphate in the cyrosol. ATP:L-glutamate 5-phosphotransferase (EC 2.7.2.11), no gene assigned.
- NADPH + L-Glutamyl 5-phosphate -> Phosphate + NADP + L-Glutamate5-semialdehyde in the cyrosol. L-Glutamate-5-semialdehyde:NADP+ 5-oxidoreductase (phosphorylationg) (EC 1.2.1.41), no gene assigned.
- L-Glutamate5-semialdehyde -> H+ + H2O + 1-Pyrroline-5-carboxylate in the cyrosol. L-glutamate 5-semialdehyde dehydratase (spontaneous), encoded by unknown gene.
- NAD + L-Proline <-> H+ + NADH + 1-Pyrroline-5-carboxylate in the cyrosol. L-Proline:NAD+ 5-oxidoreductase (EC 1.5.1.2), no gene assigned.
- NADP + L-Proline <-> H+ + NADPH + 1-Pyrroline-5-carboxylate in the cyrosol. L-Proline:NADP+ 5-oxidoreductase (EC 1.5.1.2), no gene assigned.
- H2O + Agmatine -> NH3 + N-Carbamoylputrescine in the cyrosol. Agmatine iminohydrolase (EC 3.5.3.12), no gene assigned.
- H2O + N-Acetylornithine <-> Acetate + Ornithine in the cyrosol. N2-Acetyl-L-ornithine amidohydrolase (EC 3.5.1.14), no gene assigned.
- H+ + Ornithine -> CO2 + Putrescine in the cyrosol. L-Ornithine carboxy-lyase (EC 4.1.1.17), no gene assigned.
- Ornithine -> H+ + L-Proline + NH3 in the cyrosol. L-Ornithine ammonia-lyase(cyclizing) (EC 4.3.1.12), no gene assigned.
- 2 H+ + Phosphate + Citrulline -> Carbamoylphosphate + Ornithine in the cyrosol. Carbamoyl-phosphate:L-ornithine carbamoyltransferase (EC 2.1.3.3), encoded by unknown gene.